# Cardiolipin Biosynthesis CL(16:0/20:0/20:4(5Z,8Z,11Z,14Z)/20:4(5Z,8Z,11Z,14Z)) (SMP0098634, PW099657)

Organism: Drosophila melanogaster
Category: Metabolite Pathway / Metabolic

## Summary
Cardiolipin (CL) is an important component of the inner mitochondrial membrane where it constitutes about 20% of the total lipid composition. It is essential for the optimal function of numerous enzymes that are involved in mitochondrial energy metabolism (Wikipedia). Cardiolipin biosynthesis occurs mainly in the mitochondria, but there also exists an alternative synthesis route for CDP-diacylglycerol that takes place in the endoplasmic reticulum. This second route may supplement this pathway. All membrane-localized enzymes are coloured dark green in the image. First, dihydroxyacetone phosphate (or glycerone phosphate) from glycolysis is used by the cytosolic enzyme glycerol-3-phosphate dehydrogenase [NAD(+)] to synthesize sn-glycerol 3-phosphate. Second, the mitochondrial outer membrane enzyme glycerol-3-phosphate acyltransferase esterifies an acyl-group to the sn-1 position of sn-glycerol 3-phosphate to form 1-acyl-sn-glycerol 3-phosphate (lysophosphatidic acid or LPA). Third, the enzyme 1-acyl-sn-glycerol-3-phosphate acyltransferase converts LPA into phosphatidic acid (PA or 1,2-diacyl-sn-glycerol 3-phosphate) by esterifying an acyl-group to the sn-2 position of the glycerol backbone. PA is then transferred to the inner mitochondrial membrane to continue cardiolipin synthesis. Fourth, magnesium-dependent phosphatidate cytidylyltransferase catalyzes the conversion of PA into CDP-diacylglycerol. Fifth, CDP-diacylglycerol--glycerol-3-phosphate 3-phosphatidyltransferase synthesizes phosphatidylglycerophosphate (PGP). Sixth, phosphatidylglycerophosphatase and protein-tyrosine phosphatase dephosphorylates PGP to form phosphatidylglycerol (PG). Last, cardiolipin synthase catalyzes the synthesis of cardiolipin by transferring a phosphatidyl group from a second CDP-diacylglycerol to PG. It requires a divalent metal cation cofactor.

## Reactions and transport
1. NADH + Dihydroxyacetone phosphate + Hydrogen Ion => NAD + Glycerol 3-phosphate; enzyme: Glycerol-3-phosphate dehydrogenase [NAD(+)], cytoplasmic (Gpdh)
2. Palmityl-CoA + Glycerol 3-phosphate => Coenzyme A + LPA(16:0/0:0); enzyme: BcDNA.GH07066 (mino)
3. Eicosanoyl-CoA + LPA(16:0/0:0) => Coenzyme A + PA(16:0/20:0); enzyme: 1-acyl-sn-glycerol-3-phosphate acyltransferase (Agpat1)
4. Transport: PA(16:0/20:0) [Mitochondrial Outer Membrane] => PA(16:0/20:0) [Mitochondrial Inner Membrane]
5. Cytidine triphosphate + PA(16:0/20:0) => CDP-DG(16:0/20:0) + Pyrophosphate; enzyme: Phosphatidate cytidylyltransferase (CdsA-RA); EC 2.7.7.41
6. CDP-DG(16:0/20:0) + Glycerol 3-phosphate => PGP(16:0/20:0) + Cytidine monophosphate; enzyme: CDP-diacylglycerol--glycerol-3-phosphate 3-phosphatidyltransferase (PL D); EC 2.7.8.5
7. PGP(16:0/20:0) + Water => PG(16:0/20:0) + Phosphate; enzyme: Phosphatidylglycerophosphatase and protein-tyrosine phosphatase 1 (PTPMT1)
8. PG(16:0/20:0) + CDP-DG(20:4(5Z,8Z,11Z,14Z)/20:4(5Z,8Z,11Z,14Z)) => Cytidine monophosphate + CL(16:0/20:0/20:4(5Z,8Z,11Z,14Z)/20:4(5Z,8Z,11Z,14Z)); enzyme: Probable cardiolipin synthase (CMP-forming) (CLS)

## Linked pathways
Glycolysis via Dihydroxyacetone phosphate

## Proteins
Phosphatidate cytidylyltransferase (CdsA-RA, B6IDT4); BcDNA.GH07066 (mino, Q9Y137); 1-acyl-sn-glycerol-3-phosphate acyltransferase (Agpat1, Q9VYJ4); Glycerol-3-phosphate dehydrogenase [NAD(+)], cytoplasmic (Gpdh, Q9VML0); CDP-diacylglycerol--glycerol-3-phosphate 3-phosphatidyltransferase (PL D, Q9VE36); Phosphatidylglycerophosphatase and protein-tyrosine phosphatase 1 (PTPMT1, Q9VCI6); Probable cardiolipin synthase (CMP-forming) (CLS, Q9VBN4)

## Metabolites
CDP-DG(16:0/20:0); CDP-DG(20:4(5Z,8Z,11Z,14Z)/20:4(5Z,8Z,11Z,14Z)); CL(16:0/20:0/20:4(5Z,8Z,11Z,14Z)/20:4(5Z,8Z,11Z,14Z)); Coenzyme A; Cytidine monophosphate; Cytidine triphosphate; Dihydroxyacetone phosphate; Eicosanoyl-CoA; Glycerol 3-phosphate; Hydrogen Ion; LPA(16:0/0:0); NAD; NADH; PA(16:0/20:0); PG(16:0/20:0); PGP(16:0/20:0); Palmityl-CoA; Phosphate; Pyrophosphate; Water

## References
PMID 21676256, PMID 22409430, PMID 21985965, PMID 10731132, PMID 12537568, PMID 12537572